# Terpenoid backbone biosynthesis - Acinetobacter sp. C32I
KEGG pathway accx00900
Organism: Acinetobacter sp. C32I
Derived from the reference map by orthology, which does not show that the pathway is active here.
Only part of this genome's gene assignments is listed here.
Class: Metabolism > Metabolism of terpenoids and polyketides

Reactions:
2-C-Methyl-D-erythritol 2,4-cyclodiphosphate => 1-Hydroxy-2-methyl-2-butenyl 4-diphosphate. 2-C-Methyl-D-erythritol 2,4-cyclodiphosphate + 2 Reduced ferredoxin <=> 1-Hydroxy-2-methyl-2-butenyl 4-diphosphate + H2O + 2 Oxidized ferredoxin (R08689, EC 1.17.7.1). Catalysed by (E)-4-hydroxy-3-methylbut-2-enyl-diphosphate synthase: ispG (NDN13_17315).
2-C-Methyl-D-erythritol 2,4-cyclodiphosphate => 1-Hydroxy-2-methyl-2-butenyl 4-diphosphate. 1-Hydroxy-2-methyl-2-butenyl 4-diphosphate + H2O + Oxidized flavodoxin <=> 2-C-Methyl-D-erythritol 2,4-cyclodiphosphate + Reduced flavodoxin (R10859, EC 1.17.7.3). Catalysed by (E)-4-hydroxy-3-methylbut-2-enyl-diphosphate synthase: ispG.
